One subsystem of 306537.10 (emmamglass/ProbioticsAndWomensHealth), a genome-scale metabolic model of Corynebacterium jeikeium K411: 6 reactions and 15 genes.
The model file names no subsystems; reactions are grouped by the subsystem or pathway that their identifiers have in BiGG, VMH, KEGG or MetaCyc, so a group may be only a fragment of its pathway.
Gene identifiers with a prefix, such as cfn:CFAL_08460, appear to be sequence matches in KEGG and can belong to other species.

1. 3-Hydroxypropionyl-CoA hydro-lyase, EC 4.2.1.116, 4.2.1.17
   3-Hydroxypropanoyl-CoA <-> H2O + Acrylyl-CoA  (cytosol)
   Genes: cfn:CFAL_08460 or dex:HWD60_13890 or cjk:jk0431 or cjk:jk0159 or cfn:CFAL_02385

2. Propanoyl-Coa:(Acceptor) 2,3-Oxidoreductase, EC 1.3.99.3
   Acrylyl-CoA + FADH2 -> Propionyl-CoA + FAD  (cytosol)
   Genes: cjk:jk1479 or msa:Mycsm_04527 or rrs:RoseRS_2972 or fre:Franean1_4497 or cjk:jk0229 or cjk:jk0296

3. Malonyl-CoA Decarboxylase, EC 4.1.1.9
   H+ + Malonyl-CoA -> CO2 + Acetyl-CoA  (cytosol)
   Genes: sme:SMa0151

4. L-Aspartate 1-Carboxy-Lyase (Beta-Alanine-Forming), EC 4.1.1.11, 4.1.1.15
   L-Aspartate + H+ -> beta-Alanine + CO2  (cytosol)
   Genes: cjk:jk0292

5. 3-Aminopropanoate:2-oxoglutarate aminotransferase, EC 2.6.1.19, 2.6.1.55
   beta-Alanine + 2-Oxoglutarate <-> L-Glutamate + 3-Oxopropanoate  (cytosol)
   Genes: cjk:jk0590

6. Pantoate:Beta-Alanine Ligase (Amp-Forming), EC 6.3.2.1
   Pantoate + ATP + beta-Alanine -> PAN + PPi + AMP + 2 H+  (cytosol)
   Genes: cjk:jk0286

Genes: cjk:jk0590, cjk:jk1479, msa:Mycsm_04527, rrs:RoseRS_2972, fre:Franean1_4497, cjk:jk0229, cjk:jk0296, cjk:jk0286, cfn:CFAL_08460, dex:HWD60_13890, cjk:jk0431, cjk:jk0159, cfn:CFAL_02385, sme:SMa0151, cjk:jk0292

Subsystem: beta-Alanine metabolism